Butanoate metabolism in Homo sapiens
Subsystem of blankName (saracardoso/Metabolic_Models), a genome-scale metabolic model of Homo sapiens. It holds 7 reactions and 18 genes.

1. MAR01436, EC 6.2.1.16
   acetoacetate + ATP + CoA -> acetoacetyl-CoA + AMP + PPi  (cytosol)
   Genes: AACS
   Evidence: PMID 4073493

2. MAR01434, EC 2.3.1.9
   acetoacetyl-CoA + CoA <-> 2 acetyl-CoA  (cytosol)
   Genes: ACAT2
   Evidence: PMID 10064897, 10806397, 1121274, 11330060, 15733928, 1679347, 16927236, 17236799, 1735445, 1979337, 3194209, 6131897, 6378901, 7911016, 8241273

3. MAR03163, EC 1.3.99.3
   butyryl-CoA + FAD -> crotonyl-CoA + FADH2  (mitochondria)
   Genes: ACAD10 or ACADM or ACADS or ACAD8 or ACAD9 or ACADSB or ACAD11
   Evidence: PMID 13295225, 3597357 Closed in the default model.

4. MAR07709, EC 4.2.1.55
   (R)-3-hydroxybutanoyl-CoA <-> crotonyl-CoA + H2O  (mitochondria)
   Genes: ECHDC2

5. MAR04461, EC 1.1.1.30
   (R)-3-hydroxybutanoate + NAD+ <-> acetoacetate + H+ + NADH  (mitochondria)
   Genes: BDH1 or BDH2
   Evidence: PMID 1639787, 3355176, 3705199, 475768, 719045, 7686368, 8608144, 8679568

6. MAR04604, EC 2.3.3.10
   acetoacetyl-CoA + acetyl-CoA + H2O -> CoA + H+ + HMG-CoA  (peroxisome)
   Genes: HMGCS1
   Evidence: PMID 11087424, 11108725, 1358203, 7893153

7. MAR05351, EC 1.1.1.27
   2-hydroxybutyrate + NAD+ <-> 2-oxobutyrate + H+ + NADH  (cytosol)
   Genes: LDHB or UEVLD or LDHC or LDHAL6A or LDHAL6B